One subsystem of 546269.21 (emmamglass/ProbioticsAndWomensHealth), a genome-scale metabolic model of Filifactor alocis ATCC 35896: 3 reactions and 1 gene.
The model file names no subsystems; reactions are grouped by the subsystem or pathway that their identifiers have in BiGG, VMH, KEGG or MetaCyc, so a group may be only a fragment of its pathway.
Identifiers like bpb:bpr_I2255 are KEGG genes, often of other species, which seem to stand in for this genome's matching genes.

- Acetyl-CoA + 3-Methyl-2-oxobutanoate + H2O => CoA + 2-Isopropylmalate + H+ in the cytosol. 2-Isopropylmalate Synthase (EC 2.3.3.13, 4.1.3.12), encoded by bpb:bpr_I2255.
- Pyruvate + H+ + 2-Oxobutyrate <=> 2-Aceto-2-hydroxybutanoate + CO2 in the cytosol. Pyruvate:2-Oxobutanoate Acetaldehydetransferase (Decarboxylating) (EC 2.2.1.6), no gene assigned.
- L-Isoleucine + H2O + NAD <=> 3MOP + NADH + NH3 + H+ in the cytosol. L-Isoleucine:NAD+ oxidoreductase(deaminating) (EC 1.4.1.9), no gene assigned.

Subsystem: Valine, leucine and isoleucine biosynthesis